Energy metabolism in Clostridium acetobutylicum ATCC 824
Subsystem of Cacetobut_824Reg_sucr (ErlonMendes/Engenharia-Quimica-MATLAB), a genome-scale metabolic model of Clostridium acetobutylicum ATCC 824. It holds 15 reactions and 24 genes.

reaction | equation | compartment | EC | gene rule | PMID
glycerol kinase | ATP + Glycerol → ADP + H+ + Glycerol 3-phosphate | cytosol | 2.7.1.30 | CAC1321 | -
glycerol-3-phosphate dehydrogenase (NAD) | NAD+ + Glycerol 3-phosphate ⇌ H+ + Dihydroxyacetone phosphate + NADH | cytosol | 1.1.1.8, 1.1.1.94 | CAC1712 | -
methylglyoxal synthase | Dihydroxyacetone phosphate → Phosphate + Methylglyoxal | cytosol | 4.2.3.3 | CAC1604 | -
Tagatose-bisphosphate aldolase | D-Tagatose 1,6-biphosphate ⇌ Glyceraldehyde 3-phosphate + Dihydroxyacetone phosphate | cytosol | 4.1.2.40 | CAC2952 | -
deoxyribose-phosphate aldolase | 2-Deoxy-D-ribose 5-phosphate ⇌ Glyceraldehyde 3-phosphate + Acetaldehyde | cytosol | 4.1.2.4 | CAC1545 | -
glycogen synthase (ADPGlc) | ADPglucose → ADP + H+ + (R)-Glycerate | cytosol | 2.4.1.21 | CAC2239 | -
altronate hydrolase | D-Altronate → H2O + 2-Dehydro-3-deoxy-D-gluconate | cytosol | 4.2.1.7 | CAC0696 | -
tagaturonate reductase | NAD+ + D-Altronate ⇌ H+ + NADH + D-Tagaturonate | cytosol | 1.1.1.58 | CAC0695 | -
phosphoenolpyruvate synthase | ATP + H2O + Pyruvate → 2 H+ + Phosphate + Phosphoenolpyruvate + AMP | cytosol | 2.7.9.2 | CAC0534 or CAC0801 or CAC0797 | -
mannitol-1-phosphate 5-dehydrogenase | NAD+ + D-Mannitol 1-phosphate ⇌ H+ + D-Fructose 6-phosphate + NADH | cytosol | 1.1.1.17 | CAC0157 | -
butyrate kinase | ATP + Butyrate (n-C4:0) ⇌ ADP + Butanoyl phosphate | cytosol | 2.7.2.7 | CAC3075 or CAC1660 | -
sulfite reductase (NADPH2) | 3 H2O + 3 NADP+ + Hydrogen sulfide ⇌ 5 H+ + 3 NADPH + Sulfite | cytosol | 1.8.1.2 | CAC1514 and CAC1515 and CAC1513 | -
glycolate oxidase | O2 + glycogen → Glyoxylate + Hydrogen peroxide | cytosol | - | CAC2542 | -
carbon-monoxide dehydrogenase | H2O + 2 ferredoxin (oxidized) 2[4Fe-4S] + CO ⇌ 2 H+ + CO2 + 2 ferredoxin (reduced) 2[4Fe-4S] | cytosol | - | CAC0116 and CAC2498 | -
Ferredoxin hydrogenase | 2 H+ + ferredoxin (reduced) 2[4Fe-4S] → Hydrogen + ferredoxin (oxidized) 2[4Fe-4S] | cytosol | - | CAP0141 and CAP0142 and CAC0028 and CAC3230 | -

Genes: CAC1321, CAC2239, CAC1604, CAC0696, CAC1545, CAC0695, CAC2952, CAC0534, CAC0801, CAC0797, CAC0157, CAC1712, CAC3075, CAC1660, CAC0116, CAC2498, CAC1514, CAC1515, CAC1513, CAC2542, CAP0141, CAP0142, CAC0028, CAC3230